Sulfur metabolism in Methanosphaera stadtmanae (strain ATCC 43021 / DSM 3091 / JCM 11832 / MCB-3)
Subsystem of Path2Models BMID000000141268, a genome-scale metabolic model of Methanosphaera stadtmanae (strain ATCC 43021 / DSM 3091 / JCM 11832 / MCB-3). It holds 5 reactions and 6 genes.
The model assigns no subsystems; reactions are grouped by the KEGG pathway of their KEGG reaction, so a group may be only a fragment of its pathway. Arrows are two-way because the pipeline did not curate directions.

1. O3-acetyl-L-serine:hydrogen-sulfide 2-amino-2-carboxyethyltransferase (MNXR30965_i), EC 2.5.1.47, 2.5.1.49, 2.5.1.65, 4.2.99.8
   acetate + L-cysteine zwitterion ⇌ O-acetyl-L-serine zwitterion + hydrogen sulfide  (intracellular)
   Genes: cysK or MetaCyc_GJEZ_449_MONOMER
   KEGG R00897

2. acetyl-CoA:L-serine O-acetyltransferase (MNXR4808_i), EC 2.3.1.30
   CoA + O-acetyl-L-serine zwitterion ⇌ acetyl-CoA(4-) + L-serine  (intracellular)
   Genes: cysE or MetaCyc_GJEZ_450_MONOMER
   KEGG R00586

3. hydrogen-sulfide:acceptor oxidoreductase (MNXR56720_i), EC 1.8.99.1
   3 H2O + hydrogen sulfide + an oxidized electron acceptor ⇌ 6 H(+) + AH2 + HSO(3)(-)  (intracellular)
   Genes: MetaCyc_GJEZ_703_MONOMER
   KEGG R00861

4. Trithionate: (acceptor) oxidoreductase (MNXR56713_i), EC 1.8.99.3
   (O(3)S.S.SO(3))(2-) + H2O + 2 H2O + an oxidized electron acceptor ⇌ AH2 + 3 HSO(3)(-)  (intracellular)
   Genes: MetaCyc_GJEZ_703_MONOMER
   KEGG R00295

5. ATP:sulfate adenylyltransferase (MNXR4764_i), EC 2.7.7.4
   H(+) + ATP + sulfate ⇌ diphosphate(3-) + adenosine 5'-phosphosulfate  (intracellular)
   Genes: MetaCyc_GJEZ_1367_MONOMER
   KEGG R00529

Genes: cysK, MetaCyc_GJEZ_449_MONOMER, cysE, MetaCyc_GJEZ_450_MONOMER, MetaCyc_GJEZ_1367_MONOMER, MetaCyc_GJEZ_703_MONOMER